One subsystem of AGORA2 Campylobacter jejuni subsp jejuni 1854, a genome-scale metabolic model of Campylobacter jejuni subsp jejuni 1854, version 2.01: 15 reactions and 10 genes.

- Glyceraldehyde 3-phosphate + H+ + Pyruvate => CO2 + 1-deoxy-D-xylulose 5-phosphate in the cytosol. 1-deoxy-D-xylulose 5-phosphate synthase (EC 4.1.3.37), encoded by 889233.3.73.peg. MetaNetX MNXR55306.
- 1-deoxy-D-xylulose 5-phosphate + H+ + NADPH <=> 2-C-methyl-D-erythritol 4-phosphate + NADP+ in the cytosol. 1-deoxy-D-xylulose reductoisomerase, reversible (EC 1.1.1.267), encoded by CJE77_RS05360 or WP_002853864.1. MetaNetX MNXR1818.
- 2-C-methyl-D-erythritol 4-phosphate + CTP + H+ => 4-(cytidine 5-diphospho)-2-C-methyl-D-erythritol + Diphosphate in the cytosol. 2-C-methyl-D-erythritol 4-phosphate cytidylyltransferase (EC 2.7.7.60), encoded by CJE77_RS02220. MetaNetX MNXR69431.
- 4-(cytidine 5-diphospho)-2-C-methyl-D-erythritol + ATP => 2-phospho-4-(cytidine 5-diphospho)-2-C-methyl-D-erythritol + ADP + H+ in the cytosol. 4-(cytidine 5-diphospho)-2-C-methyl-D-erythritol kinase (EC 2.7.1.148), encoded by CJE77_RS06455. MetaNetX MNXR1102.
- 2-phospho-4-(cytidine 5-diphospho)-2-C-methyl-D-erythritol => 2-C-methyl-D-erythritol 2,4-cyclodiphosphate + CMP in the cytosol. 2-C-methyl-D-erythritol 2,4-cyclodiphosphate synthase (EC 4.6.1.12), encoded by CJE77_RS02220. MetaNetX MNXR3474.
- 2-C-methyl-D-erythritol 2,4-cyclodiphosphate + NADH => 1-hydroxy-2-methyl-2-(E)-butenyl 4-diphosphate + H2O + NAD+ in the cytosol. 2C-methyl-D-erythritol 2,4 cyclodiphosphate dehydratase (EC 1.17.7.1), encoded by CJE77_RS03790. MetaNetX MNXR55700.
- 1-hydroxy-2-methyl-2-(E)-butenyl 4-diphosphate + H+ + NADH => Dimethylallyl diphosphate + H2O + NAD+ in the cytosol. 1-hydroxy-2-methyl-2-(E)-butenyl 4-diphosphate reductase (dmpp) (EC 1.17.1.2), encoded by CJE77_RS07265 or WP_002867459.1. MetaNetX MNXR68731.
- 1-hydroxy-2-methyl-2-(E)-butenyl 4-diphosphate + H+ + NADPH <=> Dimethylallyl diphosphate + H2O + NADP+ in the cytosol. 4-hydroxy-3-methylbut-2-enyl diphosphate reductase (NADP), reversible (EC 1.17.1.2), encoded by WP_002867459.1 or CJE77_RS07265. MetaNetX MNXR71767.
- Dimethylallyl diphosphate + Leachianone G <=> Diphosphate + Sophoraflavanone G in the cytosol. dimethylallyl-diphosphate:leachianone-G 2-dimethylallyltransferase, encoded by CJE77_RS00735.
- 1-hydroxy-2-methyl-2-(E)-butenyl 4-diphosphate + H+ + NADH => H2O + Isopentenyl diphosphate + NAD+ in the cytosol. 1-hydroxy-2-methyl-2-(E)-butenyl 4-diphosphate reductase (ipdp) (EC 1.17.1.2), encoded by CJE77_RS07265 or WP_002867459.1. MetaNetX MNXR55660.
- all-trans-Heptaprenyl diphosphate + Isopentenyl diphosphate => all-trans-Octaprenyl diphosphate + Diphosphate in the cytosol. all-trans-Heptaprenyltransferase (EC 2.5.1.90), no gene assigned. MetaNetX MNXR74518.
- all-trans-Hexaprenyl diphosphate + Isopentenyl diphosphate => all-trans-Heptaprenyl diphosphate + Diphosphate in the cytosol. trans-hexaprenyltranstransferase (EC 2.5.1.30), no gene assigned. MetaNetX MNXR69238.
- Farnesyl diphosphate + 3 Isopentenyl diphosphate => all-trans-Hexaprenyl diphosphate + 3 Diphosphate in the cytosol. Hexaprenyl-pyrophosphate-synthase (EC 2.5.1.83), no gene assigned. MetaNetX MNXR57406.
- 1-hydroxy-2-methyl-2-(E)-butenyl 4-diphosphate + H+ + NADPH => H2O + Isopentenyl diphosphate + NADP+ in the cytosol. isopentenyl-diphosphateNAD(P)+ oxidoreductase (EC 1.17.1.2), encoded by CJE77_RS07265 or WP_002867459.1. MetaNetX MNXR57060.
- H2O + O2 + Prenyl-L-cysteine => L-cysteine + Hydrogen peroxide + Prenal in the cytosol. S-prenyl-L-cysteine:oxygen oxidoreductase, encoded by WP_002898554.1.

Genes: CJE77_RS06455, CJE77_RS07265, WP_002867459.1, CJE77_RS05360, WP_002853864.1, 889233.3.73.peg, CJE77_RS00735, CJE77_RS03790, CJE77_RS02220, WP_002898554.1

Subsystem: Terpenoid backbone biosynthesis